M_xanthus_model_V5_3 (BondonMickael/M_xanthus-E_coli-Predation): Fatty Acid Degradation
Organism: an organism or community that the file does not name
15 reactions and 34 genes.
The model file names no subsystems; reactions are grouped by the subsystem or pathway that their identifiers have in BiGG, VMH, KEGG or MetaCyc, so a group may be only a fragment of its pathway.

- FAD + H+ + Octanoyl-CoA <=> FADH2 + (2E)-Octenoyl-CoA in the cytosol. Octanoyl-CoA:oxygen 2-oxidoreductase (EC 1.3.3.6, 1.3.99.3, 1.3.99.-, 1.3.99.13), encoded by (MXAN_3795 and MXAN_5921 and MXAN_3797) or (MXAN_6432 and MXAN_4304 and MXAN_3760 and MXAN_3797 and MXAN_5616 and MXAN_5895 and MXAN_6989 and MXAN_3048 and MXAN_0422 and MXAN_2969 and MXAN_3795 and MXAN_3978 and MXAN_7311 and MXAN_4671 and MXAN_5921 and MXAN_0797). Rhea 30946; KEGG R03777; MetaNetX MNXR95304.
- NAD + Octanoyl-CoA <=> H+ + NADH + (2E)-Octenoyl-CoA in the cytosol. acyl-CoA dehydrogenase (octanoyl-CoA), encoded by MXAN_3795 and MXAN_5921 and MXAN_3797. MetaNetX MNXR95310.
- (S)-3-Hydroxybutyryl-CoA + NAD <=> Acetoacetyl-CoA + H+ + NADH in the cytosol. (S)-3-Hydroxybutanoyl-CoA:NAD+ oxidoreductase (EC 1.1.1.35, 1.1.1.211), encoded by (MXAN_2712 and MXAN_5371 and MXAN_2034 and MXAN_6608 and MXAN_5549 and MXAN_6987 and MXAN_7157) or (MXAN_5371 and MXAN_5136 and MXAN_3800 and MXAN_6987) or MXAN_5136. Rhea 30802; KEGG R01975; MetaNetX MNXR100541.
- 2 Acetyl-CoA <=> Acetoacetyl-CoA + CoA in the cytosol. Acetyl-CoA:acetyl-CoA C-acetyltransferase (EC 2.3.1.9), encoded by MXAN_6988 or (MXAN_3791 and MXAN_5372 and MXAN_2963 and MXAN_5883) or (MXAN_3791 and MXAN_5883) or (MXAN_4028 and MXAN_7243 and MXAN_5479). Rhea 21039; KEGG R00238; MetaNetX MNXR95194.
- Lauroyl-CoA + FAD + H+ <=> FADH2 + (2E)-Dodecenoyl-CoA in the cytosol. Lauroyl-CoA:(acceptor) 2,3-oxidoreductase (EC 1.3.3.6, 1.3.99.3, 1.3.99.-, 1.3.99.13), encoded by (MXAN_3795 and MXAN_5921 and MXAN_3797) or (MXAN_6432 and MXAN_4304 and MXAN_3760 and MXAN_3797 and MXAN_5616 and MXAN_5895 and MXAN_6989 and MXAN_3048 and MXAN_0422 and MXAN_2969 and MXAN_3795 and MXAN_3978 and MXAN_7311 and MXAN_4671 and MXAN_5921 and MXAN_0797). Rhea 31042; KEGG R03857; MetaNetX MNXR95299.
- NAD + Myristoyl-CoA <=> H+ + NADH + (2E)-Tetradecenoyl-CoA in the cytosol. acyl-CoA dehydrogenase (tetradecanoyl-CoA), encoded by MXAN_3795 and MXAN_5921 and MXAN_3797. MetaNetX MNXR95315.
- FAD + H+ + Myristoyl-CoA <=> FADH2 + (2E)-Tetradecenoyl-CoA in the cytosol. Tetradecanoyl-CoA:(acceptor) 2,3-oxidoreductase (EC 1.3.3.6, 1.3.99.3, 1.3.99.-, 1.3.99.13), encoded by MXAN_6432 and MXAN_4304 and MXAN_3760 and MXAN_3797 and MXAN_5616 and MXAN_5895 and MXAN_6989 and MXAN_3048 and MXAN_0422 and MXAN_2969 and MXAN_3795 and MXAN_3978 and MXAN_7311 and MXAN_4671 and MXAN_5921 and MXAN_0797. Rhea 28361; KEGG R03990; MetaNetX MNXR95300.
- Decanoyl-CoA + FAD + H+ <=> (2E)-Decenoyl-CoA + FADH2 in the cytosol. Decanoyl-CoA:(acceptor) 2,3-oxidoreductase (EC 1.3.3.6, 1.3.99.3, 1.3.99.-, 1.3.99.13), encoded by (MXAN_3795 and MXAN_5921 and MXAN_3797) or (MXAN_6432 and MXAN_4304 and MXAN_3760 and MXAN_3797 and MXAN_5616 and MXAN_5895 and MXAN_6989 and MXAN_3048 and MXAN_0422 and MXAN_2969 and MXAN_3795 and MXAN_3978 and MXAN_7311 and MXAN_4671 and MXAN_5921 and MXAN_0797). Rhea 28357; KEGG R04754; MetaNetX MNXR109095.
- FAD + Glutaryl-CoA + H+ => Crotonyl-CoA + CO2 + FADH2 in the cytosol. Glutaryl-CoA:(acceptor) 2,3-oxidoreductase (decarboxylating) (EC 1.3.99.7), encoded by MXAN_6432 and MXAN_4304 and MXAN_3760 and MXAN_3797 and MXAN_5616 and MXAN_5895 and MXAN_6989 and MXAN_3048 and MXAN_0422 and MXAN_2969 and MXAN_3795 and MXAN_3978 and MXAN_7311 and MXAN_4671 and MXAN_5921 and MXAN_0797. Rhea 30850, 13392; KEGG R02487; MetaNetX MNXR100293.
- Butyryl-CoA + FAD + H+ <=> Crotonyl-CoA + FADH2 in the cytosol. Butanoyl-CoA:oxygen 2-oxidoreductase (EC 1.3.3.6, 1.3.99.-, 1.3.99.2, 1.3.99.3, 1.3.8.1), encoded by (MXAN_3795 and MXAN_5921 and MXAN_3797) or (MXAN_6432 and MXAN_4304 and MXAN_3760 and MXAN_3797 and MXAN_5616 and MXAN_5895 and MXAN_6989 and MXAN_3048 and MXAN_0422 and MXAN_2969 and MXAN_3795 and MXAN_3978 and MXAN_7311 and MXAN_4671 and MXAN_5921 and MXAN_0797). Rhea 24007, 24006; KEGG R01175; MetaNetX MNXR95302.
- (S)-3-Hydroxybutyryl-CoA <=> Crotonyl-CoA + H2O in the cytosol. (S)-3-Hydroxybutanoyl-CoA hydro-lyase (EC 4.2.1.17, 4.2.1.55, 4.2.1.-), encoded by MXAN_2712 and MXAN_5371 and MXAN_2034 and MXAN_6608 and MXAN_5549 and MXAN_6987 and MXAN_7157. Rhea 26561; KEGG R03026; MetaNetX MNXR97883.
- H2O + Myristoyl-CoA => CoA + H+ + Myristic acid in the cytosol. myristoyl-CoA hydrolase [c] (EC 3.1.2.2), encoded by MXAN_3828. MetaNetX MNXR122906.
- (S)-3-Hydroxybutyryl-CoA <=> (R)-3-Hydroxybutanoyl-CoA in the cytosol. (S)-3-Hydroxybutanoyl-CoA 3-epimerase (EC 5.1.2.3), encoded by MXAN_5371 and MXAN_6987. KEGG R03276; MetaNetX MNXR108069.
- FAD + H+ + Palmitoyl-CoA <=> FADH2 + (2E)-Hexadecenoyl-CoA in the cytosol. Palmitoyl-CoA:oxygen 2-oxidoreductase (EC 1.3.3.6, 1.3.8.9, 1.3.99.13, 1.3.99.-, 1.3.99.3), encoded by (MXAN_3795 and MXAN_5921 and MXAN_3797) or (MXAN_6432 and MXAN_4304 and MXAN_3760 and MXAN_3797 and MXAN_5616 and MXAN_5895 and MXAN_6989 and MXAN_3048 and MXAN_0422 and MXAN_2969 and MXAN_3795 and MXAN_3978 and MXAN_7311 and MXAN_4671 and MXAN_5921 and MXAN_0797). Rhea 30750; KEGG R01279; MetaNetX MNXR95301.
- FAD + H+ + Hexanoyl-CoA <=> FADH2 + (2E)-Hexenoyl-CoA in the cytosol. Hexanoyl-CoA:(acceptor) 2,3-oxidoreductase (EC 1.3.3.6, 1.3.99.13, 1.3.99.-, 1.3.99.3, 1.3.8.1), encoded by (MXAN_3795 and MXAN_5921 and MXAN_3797) or (MXAN_6432 and MXAN_4304 and MXAN_3760 and MXAN_3797 and MXAN_5616 and MXAN_5895 and MXAN_6989 and MXAN_3048 and MXAN_0422 and MXAN_2969 and MXAN_3795 and MXAN_3978 and MXAN_7311 and MXAN_4671 and MXAN_5921 and MXAN_0797). Rhea 31210; KEGG R04751; MetaNetX MNXR109093.